Pathway: Cyanoamino acid metabolism - Stutzerimonas stutzeri RCH2
KEGG pathway psh00460
Organism: Stutzerimonas stutzeri RCH2 (Prokaryotes > Bacteria > other Gammaproteobacteria > Stutzerimonas)
Genes are placed on KEGG's reference pathway by orthology. The organism may not use every step.
Class: Metabolism > Metabolism of other amino acids

## Reactions
  L-Asparagine => L-Aspartate. L-Asparagine + H2O <=> L-Aspartate + Ammonia (R00485, EC 3.5.1.1). Catalysed by L-asparaginase: Psest_4078.
  3-Cyano-L-alanine => gamma-Glutamyl-beta-cyanoalanine. 3-Cyano-L-alanine + L-Glutamate <=> gamma-Glutamyl-beta-cyanoalanine + H2O (R03970, EC 2.3.2.2). Catalysed by gamma-glutamyltranspeptidase / glutathione hydrolase: Psest_0242, Psest_1413.
  3-Aminopropiononitrile => gamma-Glutamyl-beta-aminopropiononitrile. 3-Aminopropiononitrile + L-Glutamate <=> gamma-Glutamyl-beta-aminopropiononitrile + H2O (R03971, EC 2.3.2.2). Catalysed by gamma-glutamyltranspeptidase / glutathione hydrolase: Psest_0242, Psest_1413.
  Dhurrin => (S)-4-Hydroxymandelonitrile. Dhurrin + H2O <=> (S)-4-Hydroxymandelonitrile + beta-D-Glucose (R10035, EC 3.2.1.21). Catalysed by beta-glucosidase: Psest_1575.
  Glycine <=> L-Serine. 5,10-Methylenetetrahydrofolate + Glycine + H2O <=> Tetrahydrofolate + L-Serine (R00945, EC 2.1.2.1). Catalysed by glycine hydroxymethyltransferase: Psest_3404.
  Prunasin => Mandelonitrile. Prunasin + H2O <=> Mandelonitrile + D-Glucose (R02558, EC 3.2.1.21). Catalysed by beta-glucosidase: Psest_1575.
  Amygdalin => Prunasin. Prunasin + D-Glucose <=> Amygdalin + H2O (R02985, EC 3.2.1.21). Catalysed by beta-glucosidase: Psest_1575.
  Lotaustralin => (2R)-2-Hydroxy-2-methylbutanenitrile. Lotaustralin + H2O <=> (2R)-2-Hydroxy-2-methylbutanenitrile + beta-D-Glucose (R10039, EC 3.2.1.21). Catalysed by beta-glucosidase: Psest_1575.
  Linamarin => Acetone cyanohydrin. Linamarin + H2O <=> Acetone cyanohydrin + beta-D-Glucose (R10040, EC 3.2.1.21). Catalysed by beta-glucosidase: Psest_1575.
